Pyrimidine synthesis in Lachnoclostridium nov ERR1022305
Subsystem of AGORA2 Lachnoclostridium nov ERR1022305, a genome-scale metabolic model of Lachnoclostridium nov ERR1022305, version 2.01. It holds 12 reactions and 19 genes.
Reactions are grouped by the subsystem they have in other AGORA2 strains.

- 2 ATP + L-glutamine + Water + Bicarbonate => 2 ADP + Carbamoyl phosphate + L-glutamate + 2 proton + hydrogenphosphate in the cytoplasm. Carbamoyl-Phosphate Synthase (Glutamine-Hydrolysing) (EC 6.3.5.5), encoded by ERR1022305.contigs.RAST.CDS.2580 and ERR1022305.contigs.RAST.CDS.2579.
- L-aspartate + Carbamoyl phosphate => N-Carbamoyl-L-aspartate + proton + hydrogenphosphate in the cytoplasm. aspartate carbamoyltransferase (EC 2.1.3.2), encoded by ERR1022305.contigs.RAST.CDS.2838 or ERR1022305.contigs.RAST.CDS.2839.
- (S)-dihydroorotate + Water <=> N-Carbamoyl-L-aspartate + proton in the cytoplasm. Dihydroorotase (EC 3.5.2.3), encoded by ERR1022305.contigs.RAST.CDS.1076.
- ATP + L-glutamine + Water + UTP => ADP + CTP + L-glutamate + 2 proton + hydrogenphosphate in the cytoplasm. CTP Synthase (Glutamine) (EC 6.3.4.2), encoded by ERR1022305.contigs.RAST.CDS.1737.
- (S)-dihydroorotate + Ubiquinone-8 => Orotate + Ubiquinol-8 in the cytoplasm. dihydoorotic acid dehydrogenase (quinone8) (EC 1.3.5.2), encoded by ERR1022305.contigs.RAST.CDS.1078 and ERR1022305.contigs.RAST.CDS.1077.
- Orotate + 5-Phospho-alpha-D-ribose 1-diphosphate => Orotidine 5-phosphate + Diphosphate in the cytoplasm. Orotidine-5-phosphate pyrophosphate phosphoribosyltransferase (EC 2.4.2.10), encoded by ERR1022305.contigs.RAST.CDS.2532.
- proton + Orotidine 5-phosphate => Carbon dioxide + UMP in the cytoplasm. Orotidine-5-Phosphate Decarboxylase (EC 4.1.1.23), encoded by ERR1022305.contigs.RAST.CDS.2543.
- (S)-dihydroorotate + Menaquinone 8 => Menaquinol 8 + Orotate in the cytoplasm. dihydroorotic acid (menaquinone-8) (EC 1.3.5.2), encoded by ERR1022305.contigs.RAST.CDS.1077 and ERR1022305.contigs.RAST.CDS.1078.
- ATP + Uridine => ADP + proton + UMP in the cytoplasm. Uridine Kinase (ATP:Uridine) (EC 2.7.1.213, 2.7.1.48), encoded by ERR1022305.contigs.RAST.CDS.1107.
- GTP + Uridine => GDP + proton + UMP in the cytoplasm. uridine kinase (GTP:Uridine) (EC 2.7.1.48), encoded by ERR1022305.contigs.RAST.CDS.1107.
- ITP(3-) + Uridine => proton + IDP(3-) + UMP in the cytoplasm. uridine kinase (ITP:Uridine) (EC 2.7.1.48), encoded by ERR1022305.contigs.RAST.CDS.1107.
- alpha-D-Ribose 5-phosphate + uracil <=> Water + Pseudouridine 5-phosphate in the cytoplasm. yUMP synthetase (EC 4.2.1.70), encoded by ((ERR1022305.contigs.RAST.CDS.1432 or ERR1022305.contigs.RAST.CDS.1241 or ERR1022305.contigs.RAST.CDS.2557) and ERR1022305.contigs.RAST.CDS.158) or unknown genes and ERR1022305.contigs.RAST.CDS.2711 and ERR1022305.contigs.RAST.CDS.2706 and (ERR1022305.contigs.RAST.CDS.1586 or ERR1022305.contigs.RAST.CDS.2738) and unknown gene).